One subsystem of KBase model GCF_000016405.1, a genome-scale metabolic model of Cereibacter sphaeroides ATCC 17025: 12 reactions and 17 genes.
The model file names no subsystems; reactions are grouped by the subsystem or pathway that their identifiers have in BiGG, VMH, KEGG or MetaCyc, so a group may be only a fragment of its pathway.

reaction | equation | compartment | EC | gene rule | PMID
5-Amino-2-oxopentanoate:2-oxoglutarate aminotransferase | 2-Oxoglutarate + L-histidinol-phosphate <-> L-Glutamate + imidazole acetol-phosphate | cytosol | 2.6.1.9 | RSPH17025_RS11285 and RSPH17025_RS15750 | -
N-Formyl-L-glutamate amidohydrolase | H2O + N-Formyl-L-glutamate <-> L-Glutamate + Formate | cytosol | 3.5.1.68 | RSPH17025_RS18200 and RSPH17025_RS14295 | -
1-(5-phospho-D-ribosyl)-ATP:diphosphate phospho-alpha-D-ribosyl-transferase | ATP + PRPP -> PPi + H+ + Phosphoribosyl-ATP | cytosol | 2.4.2.17 | RSPH17025_RS20160 or RSPH17025_RS20155 | -
Phosphoribosyl-ATP pyrophosphohydrolase | H2O + Phosphoribosyl-ATP -> PPi + 2 H+ + Phosphoribosyl-AMP | cytosol | 3.6.1.31 | RSPH17025_RS05890 and RSPH17025_RS11485 | -
1-(5-phospho-D-ribosyl)-AMP 1,6-hydrolase | H2O + Phosphoribosyl-AMP <-> phosphoribosylformiminoaicar-phosphate | cytosol | 3.5.4.19 | RSPH17025_RS05890 and RSPH17025_RS11485 | -
N-(5'-Phospho-D-ribosylformimino)-5-amino-1- (5''-phospho-D-ribosyl)-4-imidazolecarboxamide ketol-isomerase | H+ + phosphoribosylformiminoaicar-phosphate <-> phosphoribulosylformimino-AICAR-phosphate | cytosol | 5.3.1.16 | RSPH17025_RS11475 | -
Imidazole-glycerol-3-phosphate synthase | L-Glutamine + phosphoribulosylformimino-AICAR-phosphate -> L-Glutamate + 2 H+ + D-erythro-imidazol-glycerol-phosphate + AICAR | cytosol | 2.4.2.-, 4.1.3.-, 4.3.2.10 | RSPH17025_RS11480 and RSPH17025_RS11470 | -
D-erythro-1-(Imidazol-4-yl)glycerol 3-phosphate hydro-lyase | D-erythro-imidazol-glycerol-phosphate -> H2O + imidazole acetol-phosphate | cytosol | 4.2.1.19 | RSPH17025_RS11465 | -
L-Histidinol-phosphate phosphohydrolase | H2O + L-histidinol-phosphate -> Phosphate + L-Histidinol | cytosol | 3.1.3.15 | RSPH17025_RS03455 | -
L-Histidinol:NAD+ oxidoreductase | NAD + L-Histidinol <-> NADH + H+ + L-Histidinal | cytosol | 1.1.1.23 | RSPH17025_RS03035 | -
L-Histidinal:NAD+ oxidoreductase | H2O + NAD + L-Histidinal -> NADH + 2 H+ + L-Histidine | cytosol | 1.1.1.23 | RSPH17025_RS03035 | -
Imidazole acetaldehyde:NAD+ oxidoreductase | H2O + NAD + Imidazole acetaldehyde -> NADH + 2 H+ + 4-Imidazoleacetate | cytosol | 1.2.1.3 | RSPH17025_RS08210 and RSPH17025_RS17080 and RSPH17025_RS14490 | -

Genes: RSPH17025_RS11285, RSPH17025_RS15750, RSPH17025_RS20160, RSPH17025_RS20155, RSPH17025_RS03455, RSPH17025_RS03035, RSPH17025_RS18200, RSPH17025_RS14295, RSPH17025_RS05890, RSPH17025_RS11485, RSPH17025_RS11475, RSPH17025_RS11480, RSPH17025_RS11470, RSPH17025_RS08210, RSPH17025_RS17080, RSPH17025_RS14490, RSPH17025_RS11465

Subsystem: Histidine metabolism